Cardiolipin Biosynthesis CL(i-14:0/i-15:0/i-19:0/a-15:0)[rac] (PW539036)

Organism: Mus musculus
Category: Metabolic
Propagated by homology from PW450478

Description
Cardiolipin (CL) is an important component of the inner mitochondrial membrane where it constitutes about 20% of the total lipid composition. It is essential for the optimal function of numerous enzymes that are involved in mitochondrial energy metabolism (Wikipedia). Cardiolipin biosynthesis occurs mainly in the mitochondria, but there also exists an alternative synthesis route for CDP-diacylglycerol that takes place in the endoplasmic reticulum. This second route may supplement this pathway. All membrane-localized enzymes are coloured dark green in the image. First, dihydroxyacetone phosphate (or glycerone phosphate) from glycolysis is used by the cytosolic enzyme glycerol-3-phosphate dehydrogenase [NAD(+)] to synthesize sn-glycerol 3-phosphate. Second, the mitochondrial outer membrane enzyme glycerol-3-phosphate acyltransferase esterifies an acyl-group to the sn-1 position of sn-glycerol 3-phosphate to form 1-acyl-sn-glycerol 3-phosphate (lysophosphatidic acid or LPA). Third, the enzyme 1-acyl-sn-glycerol-3-phosphate acyltransferase converts LPA into phosphatidic acid (PA or 1,2-diacyl-sn-glycerol 3-phosphate) by esterifying an acyl-group to the sn-2 position of the glycerol backbone. PA is then transferred to the inner mitochondrial membrane to continue cardiolipin synthesis. Fourth, magnesium-dependent phosphatidate cytidylyltransferase catalyzes the conversion of PA into CDP-diacylglycerol. Fifth, CDP-diacylglycerol--glycerol-3-phosphate 3-phosphatidyltransferase synthesizes phosphatidylglycerophosphate (PGP). Sixth, phosphatidylglycerophosphatase and protein-tyrosine phosphatase dephosphorylates PGP to form phosphatidylglycerol (PG). Last, cardiolipin synthase catalyzes the synthesis of cardiolipin by transferring a phosphatidyl group from a second CDP-diacylglycerol to PG. It requires a divalent metal cation cofactor.

Reactions among these elements
1. Dihydroxyacetone phosphate + NADH => Glycerol 3-phosphate + NAD; enzyme: Glycerol-3-phosphate dehydrogenase [NAD(+)], cytoplasmic (Gpd1)
2. Isotetradecanoyl-CoA + Glycerol 3-phosphate => Coenzyme A + LysoPA(i-14:0/0:0); enzyme: Glycerol-3-phosphate acyltransferase
3. LysoPA(i-14:0/0:0) + Isopentadecanoyl-CoA => PA(i-14:0/i-15:0) + Coenzyme A; enzyme: 1-Acyl-sn-glycerol-3-phosphate acyltransferase epsilon
4. Cytidine triphosphate + PA(i-14:0/i-15:0) => Pyrophosphate + CDP-DG(i-14:0/i-15:0); enzyme: Phosphatidate cytidylyltransferase 2
5. CDP-DG(i-14:0/i-15:0) + Glycerol 3-phosphate => PGP(i-14:0/i-15:0) + Cytidine monophosphate; enzyme: CDP-diacylglycerol--glycerol-3-phosphate 3-phosphatidyltransferase, mitochondrial

Proteins
Glycerol-3-phosphate dehydrogenase [NAD(+)], cytoplasmic (Gpd1, P13707); Glycerol-3-phosphate dehydrogenase [NAD(+)], cytoplasmic (Gpd1, Q5DTS5); 1-Acyl-sn-glycerol-3-phosphate acyltransferase epsilon (Agpat5, Q9D1E8); 1-acyl-sn-glycerol-3-phosphate acyltransferase epsilon (Agpat5, Q8CGN6); Phosphatidate cytidylyltransferase 2 (Cds2, Q99L43); Phosphatidate cytidylyltransferase 2 (Cds2, Q6NSU1); CDP-diacylglycerol--glycerol-3-phosphate 3-phosphatidyltransferase, mitochondrial (Pgs1, Q8BHF7); CDP-diacylglycerol--glycerol-3-phosphate 3-phosphatidyltransferase, mitochondrial (Pgs1, Q8R4R7); Phosphatidylglycerophosphatase and protein-tyrosine phosphatase 1 (Ptpmt1, Q66GT5); Phosphatidylglycerophosphatase and protein-tyrosine phosphatase 1 (Ptpmt1, Q9D622); Glycerol-3-phosphate acyltransferase; Cardiolipin synthase

Genes in the diagram
Gpam, Crls1

Metabolites
CDP-DG(i-14:0/i-15:0); CDP-DG(i-19:0/a-15:0); Coenzyme A; Cytidine monophosphate; Cytidine triphosphate; Dihydroxyacetone phosphate; Glycerol 3-phosphate; Hydrogen Ion; Isopentadecanoyl-CoA; Isotetradecanoyl-CoA; LysoPA(i-14:0/0:0); NAD; NADH; PA(i-14:0/i-15:0); PG(16:0/16:0); PGP(i-14:0/i-15:0); Phosphate; Pyrophosphate; Water